TCA cycle in an organism or community that the file does not name
Subsystem of SRR9219863.asm1 (Gibbons-Lab/2021_microbiome_course_data), a genome-scale metabolic model of an organism or community that the file does not name. It holds 5 reactions and 10 genes.
The model file names no subsystems; reactions are grouped by the subsystem or pathway that their identifiers have in BiGG, VMH, KEGG or MetaCyc, so a group may be only a fragment of its pathway.

1. FRD5, EC 1.3.99.1
   Fumarate + Menaquinol 6 => Menaquinone 6 + Succinate  (cytosol)
   Genes: k141_608_22

2. 2-oxoglutarate synthase (rev), EC 1.2.7.3
   2-Oxoglutarate + CoA + Oxidized ferredoxin => H+ + CO2 + Reduced ferredoxin + Succinyl-CoA  (cytosol)
   Genes: k141_1012_1

3. Pyruvate carboxylase, EC 6.4.1.1
   ATP + Bicarbonate + Pyruvate => ADP + H+ + Oxaloacetate + Phosphate  (cytosol)
   Genes: k141_394_4 or (k141_1079_275 and k141_394_4) or (k141_1079_275 and k141_422_2)

4. Pyruvate dehydrogenase (dihydrolipoamide dehydrogenase) reversible, EC 1.8.1.4
   Dihydrolipoamide + NAD+ => H+ + Lipoamide + NADH  (cytosol)
   Genes: k141_103_31 or k141_204_25 or k141_499_44 or k141_766_66

5. Oxoglutarate dehydrogenase (lipoamide), EC 1.2.4.2
   2-Oxoglutarate + H+ + Lipoamide <=> CO2 + S Succinyldihydrolipoamide  (cytosol)
   Genes: k141_1376_33

Genes: k141_1376_33, k141_608_22, k141_1012_1, k141_394_4, k141_1079_275, k141_422_2, k141_103_31, k141_204_25, k141_499_44, k141_766_66